Exchange and demand reactions in Alistipes indistinctus
Subsystem of 626932.0 (lanl/friendlyNets), a genome-scale metabolic model of Alistipes indistinctus. It holds 63 reactions.

Boundary reactions, extracellular space, both ways: H+; Adenosine; Fumarate; Succinate; L-methionine R-oxide; Pb; Deoxyuridine; PPi; Cd2+; Cbl; Inosine; Cytidine; Cu2+; Glycerol-3-phosphate; Thymidine; chromate; K+; Phosphate; L-Methionine; Deoxyadenosine; Zn2+; Uridine; Deoxycytidine; Dulcose; L-Glutamate; GABA; Xylose; D-Methionine; Deoxyguanosine; Glucuronate; XAN; Deoxyinosine; D-Galacturonate; Fe2+; Na+; Mn2+; Co2+; L-Methionine S-oxide; Cl-; Hg2+; D-Malate; Mg; L-Fucose; Vitamin B12; L-Rhamnose; L-Lysine; Calomide; Oxalate; Formate; H2O; fe3; O2; CO2.

Boundary reactions, cytosol, leaves the system: S-Adenosyl-4-methylthio-2-oxobutanoate; Biomass; glycogen(n-1).

Boundary reactions, extracellular space, enters the system: Thiamine phosphate; GSH; H2S2O3; Ca2+; Heme; BIOT; 1,2-Diacyl-sn-glycerol dioctadecanoyl.